One subsystem of SRR9206100.asm1 (Gibbons-Lab/2021_microbiome_course_data), a genome-scale metabolic model of an organism or community that the file does not name: 5 reactions.
The model file names no subsystems; reactions are grouped by the subsystem or pathway that their identifiers have in BiGG, VMH, KEGG or MetaCyc, so a group may be only a fragment of its pathway.

1. Dehydroshikimate dehydratase, EC 4.2.1.118
   3-Dehydroshikimate => 3,4-Dihydroxybenzoate + H2O  (cytosol)

2. Protocatechuate 3 4 dioxygenase, EC 1.13.11.3
   3,4-Dihydroxybenzoate + O2 => Cis,cis-Butadiene-1,2,4-tricarboxylate + 2 H+  (cytosol)

3. 3 carboxy cis cis muconate cycloisomerase, EC 5.5.1.2
   Cis,cis-Butadiene-1,2,4-tricarboxylate + H+ => 4-Carboxymuconolactone  (cytosol)

4. 3-oxoadipate enol-lactone hydrolase, EC 3.1.1.24
   5-Oxo-4,5-dihydrofuran-2-acetate + H2O => 3-Oxoadipate + H+  (cytosol)

5. 3-oxoadipate CoA-transferase, EC 2.8.3.6
   3-Oxoadipate + Succinyl-CoA => 3-Oxoadipyl-CoA + Succinate  (cytosol)

Subsystem: Aromatic Compounds Degradation, B Ketoadipate pathway